Betalain biosynthesis in Mycobacterium tuberculosis H37Rv
Subsystem of Path2Models BMID000000142653, a genome-scale metabolic model of Mycobacterium tuberculosis H37Rv. It holds 1 reaction and 1 gene.
The model assigns no subsystems; reactions are grouped by the KEGG pathway of their KEGG reaction, so a group may be only a fragment of its pathway. Arrows are two-way because the pipeline did not curate directions.

- H(+) + S-adenosyl-L-homocysteine + 3-methoxytyramine ⇌ S-adenosyl-L-methionine + dopamine in the intracellular. S-Adenosyl-L-methionine:catechol O-methyltransferase (EC 2.1.1.6), encoded by RVBD_1703c.